One subsystem of lane122s000607_bin.1.p (franciscozorrilla/soil_auxo), a genome-scale metabolic model of an organism or community that the file does not name: 4 reactions and 1 gene.
The model file names no subsystems; reactions are grouped by the subsystem or pathway that their identifiers have in BiGG, VMH, KEGG or MetaCyc, so a group may be only a fragment of its pathway.

1. Hydrolysis of galactomannan
   Galactomannan(n=4 repeat units mannose, alpha-1,4 man) + 3 H2O -> D-Galactose + 3 D-Mannose  (cytosol)
   Genes: NODE_160_length_6139_cov_1_962224_5
   MetaNetX MNXR99988

2. Hydrolysis of galactomannan
   Galactomannan(n=6 repeat units mannose, alpha-1,4 man) + 5 H2O -> 2 D-Galactose + 4 D-Mannose  (cytosol)
   Genes: NODE_160_length_6139_cov_1_962224_5
   MetaNetX MNXR99990

3. Hydrolysis of glucomannan
   Glucomannan (n=4 repeat units, glc beta-1,4 man) + 3 H2O -> D-Glucose + 3 D-Mannose  (cytosol)
   MetaNetX MNXR100181

4. Hydrolysis of glucomannan
   Glucomannan (n=6 repeat units, glc beta-1,4 man) + 5 H2O -> 2 D-Glucose + 4 D-Mannose  (cytosol)
   MetaNetX MNXR100183

Subsystem: Mannan Metabolism